mitochondrial NADPH production (yeast) in an organism or community that the file does not name
Subsystem of Mada106 (Talon-Jost/SynCom), a genome-scale metabolic model of an organism or community that the file does not name. It holds 33 reactions and 23 genes.

reaction | equation | compartment | EC | gene rule | PMID
ATP:NAD+ 2'-phosphotransferase | ATP + NAD => H+ + ADP + NADP | cytosol | 2.7.1.23 | gnl_DSMZ_unitig_0_quiver_consensus_1825511_1824624 | -
ATP:NADH 2'-phosphotransferase | ATP + NADH => H+ + ADP + NADPH | cytosol | 2.7.1.86, 2.7.1.96 | gnl_DSMZ_unitig_0_quiver_consensus_1825511_1824624 or gnl_DSMZ_unitig_0_quiver_consensus_186552_185587 or gnl_DSMZ_unitig_0_quiver_consensus_2940913_2940041 | -
2,5-dioxopentanoate:NADP+ 5-oxidoreductase | H2O + NADP + 2,5-Dioxopentanoate <=> 2 H+ + 2-Oxoglutarate + NADPH | cytosol | 1.2.1.26 | gnl_DSMZ_unitig_0_quiver_consensus_1021411_1022826 or gnl_DSMZ_unitig_0_quiver_consensus_1032980_1034398 or gnl_DSMZ_unitig_0_quiver_consensus_1567961_1566486 or gnl_DSMZ_unitig_0_quiver_consensus_2459018_2457528 or gnl_DSMZ_unitig_0_quiver_consensus_2879809_2881311 or gnl_DSMZ_unitig_0_quiver_consensus_3071914_3070475 or gnl_DSMZ_unitig_0_quiver_consensus_3193510_3192083 | -
Acetaldehyde:NAD+ oxidoreductase | H2O + NAD + Acetaldehyde => 2 H+ + NADH + Acetate | cytosol | 1.2.1.5 | gnl_DSMZ_unitig_0_quiver_consensus_1021363_1022832 or gnl_DSMZ_unitig_0_quiver_consensus_1032980_1034398 or gnl_DSMZ_unitig_0_quiver_consensus_1567961_1566486 or gnl_DSMZ_unitig_0_quiver_consensus_2459042_2457567 or gnl_DSMZ_unitig_0_quiver_consensus_2879809_2881311 or gnl_DSMZ_unitig_0_quiver_consensus_3071914_3070475 | -
Acetaldehyde:NADP+ oxidoreductase | H2O + NADP + Acetaldehyde => 2 H+ + NADPH + Acetate | cytosol | 1.2.1.4 | gnl_DSMZ_unitig_0_quiver_consensus_1021363_1022832 or gnl_DSMZ_unitig_0_quiver_consensus_1032950_1034404 or gnl_DSMZ_unitig_0_quiver_consensus_1567961_1566486 or gnl_DSMZ_unitig_0_quiver_consensus_2459042_2457567 or gnl_DSMZ_unitig_0_quiver_consensus_2879809_2881311 or gnl_DSMZ_unitig_0_quiver_consensus_3071947_3070475 | -
3-aminopropanal:NAD+ oxidoreductase | 2 H+ + NADH + beta-Alanine <=> H2O + NAD + 3-Aminopropanal | cytosol | 1.2.1.19, 1.5.1.35 | gnl_DSMZ_unitig_0_quiver_consensus_1021417_1022817 or gnl_DSMZ_unitig_0_quiver_consensus_1032980_1034398 or gnl_DSMZ_unitig_0_quiver_consensus_1567961_1566486 or gnl_DSMZ_unitig_0_quiver_consensus_2459042_2457567 or gnl_DSMZ_unitig_0_quiver_consensus_2879809_2881311 or gnl_DSMZ_unitig_0_quiver_consensus_3071914_3070475 | -
D-Glyceraldehyde:NAD+ oxidoreductase | H2O + NAD + D-Glyceraldehyde => 2 H+ + NADH + Glycerate | cytosol | 1.2.1.3, 1.1.1.70 | gnl_DSMZ_unitig_0_quiver_consensus_1021411_1022826 or gnl_DSMZ_unitig_0_quiver_consensus_1032980_1034398 or gnl_DSMZ_unitig_0_quiver_consensus_1567961_1566486 or gnl_DSMZ_unitig_0_quiver_consensus_2879809_2881311 or gnl_DSMZ_unitig_0_quiver_consensus_3071914_3070475 | -
4-Aminobutyraldehyde:NAD+ oxidoreductase | H2O + NADP + 4-Aminobutanal => 2 H+ + NADPH + GABA | cytosol | 1.2.1.3, 1.1.1.70 | gnl_DSMZ_unitig_0_quiver_consensus_1021411_1022826 or gnl_DSMZ_unitig_0_quiver_consensus_1032980_1034398 or gnl_DSMZ_unitig_0_quiver_consensus_1567961_1566486 or gnl_DSMZ_unitig_0_quiver_consensus_2879809_2881311 or gnl_DSMZ_unitig_0_quiver_consensus_3071914_3070475 | -
4-aminobutanal:NAD+ 1-oxidoreductase | H2O + NAD + 4-Aminobutanal => 2 H+ + NADH + GABA | cytosol | 1.2.1.19, 1.5.1.35 | gnl_DSMZ_unitig_0_quiver_consensus_1021417_1022817 or gnl_DSMZ_unitig_0_quiver_consensus_1032980_1034398 or gnl_DSMZ_unitig_0_quiver_consensus_1567961_1566486 or gnl_DSMZ_unitig_0_quiver_consensus_2879809_2881311 or gnl_DSMZ_unitig_0_quiver_consensus_3071914_3070475 | -
Indole-3-acetaldehyde:NAD+ oxidoreductase | H2O + NAD + Indoleacetaldehyde <=> 2 H+ + NADH + Indoleacetate | cytosol | 1.2.1.3, 1.1.1.70 | gnl_DSMZ_unitig_0_quiver_consensus_1021411_1022826 or gnl_DSMZ_unitig_0_quiver_consensus_1032980_1034398 or gnl_DSMZ_unitig_0_quiver_consensus_1567961_1566486 or gnl_DSMZ_unitig_0_quiver_consensus_2879809_2881311 or gnl_DSMZ_unitig_0_quiver_consensus_3071914_3070475 | -
2-Propyn-1-al:NAD+ oxidoreductase | H2O + NAD + 2-Propyn-1-al <=> 2 H+ + NADH + Propynoate | cytosol | 1.2.1.3, 1.1.1.70 | gnl_DSMZ_unitig_0_quiver_consensus_1021411_1022826 or gnl_DSMZ_unitig_0_quiver_consensus_1032980_1034398 or gnl_DSMZ_unitig_0_quiver_consensus_1567961_1566486 or gnl_DSMZ_unitig_0_quiver_consensus_2879809_2881311 or gnl_DSMZ_unitig_0_quiver_consensus_3071914_3070475 | -
D-Glucuronolactone:NAD+ oxidoreductase | 2 H2O + NAD + Glucurone => 3 H+ + NADH + D-Glucarate | cytosol | 1.2.1.3, 1.1.1.70 | gnl_DSMZ_unitig_0_quiver_consensus_1021411_1022826 or gnl_DSMZ_unitig_0_quiver_consensus_1032980_1034398 or gnl_DSMZ_unitig_0_quiver_consensus_1567961_1566486 or gnl_DSMZ_unitig_0_quiver_consensus_2879809_2881311 or gnl_DSMZ_unitig_0_quiver_consensus_3071914_3070475 | -
4-Trimethylammoniobutanal:NAD+ 1-oxidoreductase | H2O + NAD + 4-Trimethylammoniobutanal <=> 2 H+ + NADH + gamma-butyrobetaine | cytosol | 1.2.1.47 | gnl_DSMZ_unitig_0_quiver_consensus_1021411_1022826 or gnl_DSMZ_unitig_0_quiver_consensus_1032977_1034404 or gnl_DSMZ_unitig_0_quiver_consensus_1567967_1566525 or gnl_DSMZ_unitig_0_quiver_consensus_2459018_2457528 or gnl_DSMZ_unitig_0_quiver_consensus_2879809_2881311 or gnl_DSMZ_unitig_0_quiver_consensus_3071914_3070475 or gnl_DSMZ_unitig_0_quiver_consensus_3193510_3192083 | -
3,4-Dihydroxyphenylacetaldehyde:NAD+ oxidoreductase | H2O + NAD + Protocatechuatealdehyde <=> 2 H+ + NADH + Homoprotocatechuate | cytosol | 1.2.1.29 | gnl_DSMZ_unitig_0_quiver_consensus_1021363_1022832 or gnl_DSMZ_unitig_0_quiver_consensus_1032980_1034398 or gnl_DSMZ_unitig_0_quiver_consensus_1567961_1566486 or gnl_DSMZ_unitig_0_quiver_consensus_2459042_2457567 or gnl_DSMZ_unitig_0_quiver_consensus_2879809_2881311 or gnl_DSMZ_unitig_0_quiver_consensus_3071914_3070475 | -
(S)-Methylmalonate semialdehyde:NAD+ oxidoreductase | H2O + NAD + 3-Oxo-2-methylpropanoate <=> 2 H+ + NADH + Methylmalonate | cytosol | 1.2.1.3, 1.1.1.70 | gnl_DSMZ_unitig_0_quiver_consensus_1021411_1022826 or gnl_DSMZ_unitig_0_quiver_consensus_1032980_1034398 or gnl_DSMZ_unitig_0_quiver_consensus_1567961_1566486 or gnl_DSMZ_unitig_0_quiver_consensus_2879809_2881311 or gnl_DSMZ_unitig_0_quiver_consensus_3071914_3070475 | -
Imidazole acetaldehyde:NAD+ oxidoreductase | H2O + NAD + Imidazole acetaldehyde <=> 2 H+ + NADH + 4-Imidazoleacetate | cytosol | 1.2.1.3, 1.1.1.70 | gnl_DSMZ_unitig_0_quiver_consensus_1021411_1022826 or gnl_DSMZ_unitig_0_quiver_consensus_1032980_1034398 or gnl_DSMZ_unitig_0_quiver_consensus_1567961_1566486 or gnl_DSMZ_unitig_0_quiver_consensus_2879809_2881311 or gnl_DSMZ_unitig_0_quiver_consensus_3071914_3070475 | -
3alpha,7alpha-Dihydroxy-5beta-cholestan-26-al:NAD+ oxidoreductase | H2O + NAD + 3alpha,7alpha-Dihydroxy-5beta-cholestan-26-al <=> 2 H+ + NADH + 3alpha,7alpha-Dihydroxy-5beta-cholestanate | cytosol | 1.2.1.3, 1.1.1.70 | gnl_DSMZ_unitig_0_quiver_consensus_1021411_1022826 or gnl_DSMZ_unitig_0_quiver_consensus_1032980_1034398 or gnl_DSMZ_unitig_0_quiver_consensus_1567961_1566486 or gnl_DSMZ_unitig_0_quiver_consensus_2879809_2881311 or gnl_DSMZ_unitig_0_quiver_consensus_3071914_3070475 | -
3,4-Dihydroxymandelaldehyde:NAD+ oxidoreductase | H2O + NAD + 3,4-Dihydroxymandelaldehyde <=> 2 H+ + NADH + Dihydroxymandelic acid | cytosol | 1.2.1.5 | gnl_DSMZ_unitig_0_quiver_consensus_1021363_1022832 or gnl_DSMZ_unitig_0_quiver_consensus_1032980_1034398 or gnl_DSMZ_unitig_0_quiver_consensus_1567961_1566486 or gnl_DSMZ_unitig_0_quiver_consensus_2459042_2457567 or gnl_DSMZ_unitig_0_quiver_consensus_2879809_2881311 or gnl_DSMZ_unitig_0_quiver_consensus_3071914_3070475 | -
3-Methoxy-4-hydroxyphenylglycolaldehyde:NAD+ oxidoreductase | H2O + NAD + 3-Methoxy-4-hydroxyphenylglycolaldehyde <=> 2 H+ + NADH + Vanillylmandelic acid | cytosol | 1.2.1.5 | gnl_DSMZ_unitig_0_quiver_consensus_1021363_1022832 or gnl_DSMZ_unitig_0_quiver_consensus_1032980_1034398 or gnl_DSMZ_unitig_0_quiver_consensus_1567961_1566486 or gnl_DSMZ_unitig_0_quiver_consensus_2459042_2457567 or gnl_DSMZ_unitig_0_quiver_consensus_2879809_2881311 or gnl_DSMZ_unitig_0_quiver_consensus_3071914_3070475 | -
5-Hydroxyindoleacetaldehyde:NAD+ oxidoreductase | H2O + NAD + 5-Hydroxyindoleacetaldehyde <=> 2 H+ + NADH + 5-Hydroxyindoleacetate | cytosol | 1.2.1.3, 1.1.1.70 | gnl_DSMZ_unitig_0_quiver_consensus_1021411_1022826 or gnl_DSMZ_unitig_0_quiver_consensus_1032980_1034398 or gnl_DSMZ_unitig_0_quiver_consensus_1567961_1566486 or gnl_DSMZ_unitig_0_quiver_consensus_2879809_2881311 or gnl_DSMZ_unitig_0_quiver_consensus_3071914_3070475 | -
N4-Acetylaminobutanal:NAD+ oxidoreductase | H2O + NAD + N4-Acetylaminobutanal <=> 2 H+ + NADH + 4-Acetamidobutanoate | cytosol | 1.2.1.3, 1.1.1.70 | gnl_DSMZ_unitig_0_quiver_consensus_1021411_1022826 or gnl_DSMZ_unitig_0_quiver_consensus_1032980_1034398 or gnl_DSMZ_unitig_0_quiver_consensus_1567961_1566486 or gnl_DSMZ_unitig_0_quiver_consensus_2879809_2881311 or gnl_DSMZ_unitig_0_quiver_consensus_3071914_3070475 | -
6-Oxohexanoate:NADP oxidoreductase | H2O + NADP + 6-Oxohexanoate <=> 2 H+ + NADPH + Adipate | cytosol | 1.2.1.4 | gnl_DSMZ_unitig_0_quiver_consensus_1021411_1022844 or gnl_DSMZ_unitig_0_quiver_consensus_1032938_1034398 or gnl_DSMZ_unitig_0_quiver_consensus_1567961_1566486 or gnl_DSMZ_unitig_0_quiver_consensus_2879809_2881311 or gnl_DSMZ_unitig_0_quiver_consensus_3071914_3070475 | -
Chloroacetaldehyde:NAD+ oxidoreductase | H2O + NAD + 2-Chloroethanal <=> 2 H+ + NADH + Chloroacetic acid | cytosol | 1.2.1.3, 1.1.1.70 | gnl_DSMZ_unitig_0_quiver_consensus_1021411_1022826 or gnl_DSMZ_unitig_0_quiver_consensus_1032980_1034398 or gnl_DSMZ_unitig_0_quiver_consensus_1567961_1566486 or gnl_DSMZ_unitig_0_quiver_consensus_2879809_2881311 or gnl_DSMZ_unitig_0_quiver_consensus_3071914_3070475 | -
Aldehyde:NAD+ oxidoreductase | H2O + NAD + Perillaldehyde <=> 2 H+ + NADH + Perillic acid | cytosol | 1.2.1.3, 1.1.1.70 | gnl_DSMZ_unitig_0_quiver_consensus_1021411_1022826 or gnl_DSMZ_unitig_0_quiver_consensus_1032980_1034398 or gnl_DSMZ_unitig_0_quiver_consensus_1567961_1566486 or gnl_DSMZ_unitig_0_quiver_consensus_2879809_2881311 or gnl_DSMZ_unitig_0_quiver_consensus_3071914_3070475 | -
NADH:ubiquinone oxidoreductase | H+ + NADH + Q => NAD + QH2 | cytosol | 7.1.1.2, 1.6.5.3 | (gnl_DSMZ_unitig_0_quiver_consensus_446044_447285 and gnl_DSMZ_unitig_0_quiver_consensus_449861_450772 and gnl_DSMZ_unitig_0_quiver_consensus_454653_456227) or gnl_DSMZ_unitig_0_quiver_consensus_3027582_3025996 | -
1-octanal dehydrogenase (NAD+) | H2O + NAD + octanal <=> 2 H+ + NADH + octanoate | cytosol | 1.2.1.3, 1.1.1.70 | gnl_DSMZ_unitig_0_quiver_consensus_1021411_1022826 or gnl_DSMZ_unitig_0_quiver_consensus_1032980_1034398 or gnl_DSMZ_unitig_0_quiver_consensus_1567961_1566486 or gnl_DSMZ_unitig_0_quiver_consensus_2879809_2881311 or gnl_DSMZ_unitig_0_quiver_consensus_3071914_3070475 | -
fatty aldehyde dehydrogenase | H2O + NAD + 1-Octanal <=> 2 H+ + NADH + octanoate | cytosol | 1.2.1.3, 1.1.1.70 | gnl_DSMZ_unitig_0_quiver_consensus_1021411_1022826 or gnl_DSMZ_unitig_0_quiver_consensus_1032980_1034398 or gnl_DSMZ_unitig_0_quiver_consensus_1567961_1566486 or gnl_DSMZ_unitig_0_quiver_consensus_2879809_2881311 or gnl_DSMZ_unitig_0_quiver_consensus_3071914_3070475 | -
NAD kinase (GTP) | NAD + GTP => H+ + NADP + GDP | cytosol | 2.7.1.23 | gnl_DSMZ_unitig_0_quiver_consensus_1825511_1824624 | -
NAD kinase (dATP) | NAD + dATP => H+ + NADP + dADP | cytosol | 2.7.1.23 | gnl_DSMZ_unitig_0_quiver_consensus_1825511_1824624 | -
NAD kinase (dGTP) | NAD + dGTP => H+ + NADP + dGDP | cytosol | 2.7.1.23 | gnl_DSMZ_unitig_0_quiver_consensus_1825511_1824624 | -
NAD kinase (dCTP) | NAD + dCTP => H+ + NADP + dCDP | cytosol | 2.7.1.23 | gnl_DSMZ_unitig_0_quiver_consensus_1825511_1824624 | -
NAD kinase (dTTP) | NAD + TTP => H+ + NADP + dTDP | cytosol | 2.7.1.23 | gnl_DSMZ_unitig_0_quiver_consensus_1825511_1824624 | -
3-Butyn-1-al:NAD+ oxidoreductase | H2O + NAD + 3-Butyn-1-al <=> 2 H+ + NADH + 3-Butynoate | cytosol | 1.2.1.3, 1.1.1.70 | gnl_DSMZ_unitig_0_quiver_consensus_1021411_1022826 or gnl_DSMZ_unitig_0_quiver_consensus_1032980_1034398 or gnl_DSMZ_unitig_0_quiver_consensus_1567961_1566486 or gnl_DSMZ_unitig_0_quiver_consensus_2879809_2881311 or gnl_DSMZ_unitig_0_quiver_consensus_3071914_3070475 | -